Tryptophan metabolism in Bartonella rochalimae ATCC BAA-1498
Subsystem of 685782.3 (emmamglass/ProbioticsAndWomensHealth), a genome-scale metabolic model of Bartonella rochalimae ATCC BAA-1498. It holds 4 reactions and 3 genes.
The model file names no subsystems; reactions are grouped by the subsystem or pathway that their identifiers have in BiGG, VMH, KEGG or MetaCyc, so a group may be only a fragment of its pathway.
Gene identifiers with a prefix, such as lagg:B0E33_10030, appear to be sequence matches in KEGG and can belong to other species.

1. Indole Acetamide Hydrolase, EC 3.5.1.4
   Indole-3-acetamide + H2O => Indoleacetate + NH3  (cytosol)
   Genes: lagg:B0E33_10030

2. Indole-3-acetaldehyde:NAD+ oxidoreductase, EC 1.2.1.3
   Indoleacetaldehyde + H2O + NAD <=> NADH + 2 H+ + Indoleacetate  (cytosol)
   Genes: bara:BA1379B_001020

3. 2-Oxoadipate Dehydrogenase Complex, EC 1.2.4.2, 1.8.1.4, 2.3.1.61
   2-Oxoadipate + NAD + CoA <=> Glutaryl-CoA + NADH + CO2  (cytosol)
   Genes: bara:BA1379B_012200

4. 5-Hydroxyindoleacetaldehyde:NAD+ oxidoreductase, EC 1.2.1.3
   5-Hydroxyindoleacetaldehyde + H2O + NAD <=> 5-Hydroxyindoleacetate + NADH + 2 H+  (cytosol)
   Genes: bara:BA1379B_001020

Genes: lagg:B0E33_10030, bara:BA1379B_012200, bara:BA1379B_001020